Organism: Bos taurus
Category: Metabolite Pathway / Metabolic
Propagated by homology from SMP0018299

Summary:
A triglyceride (TG, triacylglycerol, TAG, or triacylglyceride) is an ester derived from glycerol and three fatty acids. Triglycerides are the main constituents of body fat in humans and other animals, as well as vegetable fat. They are also present in the blood to enable the bidirectional transference of adipose fat and blood glucose from the liver, and are a major component of human skin oils. (Wikipedia) De novo biosynthesis of triglycerides is also known as the phosphatidic acid pathway, and it is mainly associated with the liver and adipose tissue. All membrane-localized enzymes are coloured dark green in the image. First, dihydroxyacetone phosphate (or glycerone phosphate) from glycolysis is used by the cytosolic enzyme glycerol-3-phosphate dehydrogenase [NAD(+)] to synthesize sn-glycerol 3-phosphate. Second, the mitochondrial outer membrane enzyme glycerol-3-phosphate acyltransferase esterifies an acyl-group to the sn-1 position of sn-glycerol 3-phosphate to form 1-acyl-sn-glycerol 3-phosphate (lysophosphatidic acid or LPA). The next three steps are localized to the endoplasmic reticulum membrane. The enzyme 1-acyl-sn-glycerol-3-phosphate acyltransferase converts LPA into phosphatidic acid (1,2-diacyl-sn-glycerol 3-phosphate) by esterifying an acyl-group to the sn-2 position of the glycerol backbone. Next, magnesium-dependent phosphatidate phosphatase catalyzes the conversion of phosphatidic acid into diacylglycerol. Last, the enzyme diacylglycerol O-acyltransferase synthesizes triacylglycerol from diacylglycerol and a fatty acyl-CoA.

Reactions among these elements:
1. PA(18:0/16:0) + Water => DG(18:0/16:0/0:0) + Phosphate; enzyme: Phosphatidate phosphatase
2. DG(18:0/16:0/0:0) + γ-Linolenoyl-CoA => TG(18:0/16:0/18:3(6Z,9Z,12Z)) + Coenzyme A; enzyme: Diacylglycerol O-acyltransferase
3. Dihydroxyacetone phosphate + NADH => Glycerol 3-phosphate + NAD; enzyme: Glycerol-3-phosphate dehydrogenase [NAD(+)], cytoplasmic (GPD1)
4. Stearoyl-CoA + Glycerol 3-phosphate => Coenzyme A + LysoPA(18:0/0:0); enzyme: Glycerol-3-phosphate acyltransferase (GNPAT), glycerol-3-phosphate acyltransferase

Proteins:
Glycerol-3-phosphate dehydrogenase [NAD(+)], cytoplasmic (GPD1, Q5EA88)

Metabolites:
Coenzyme A; DG(18:0/16:0/0:0); Dihydroxyacetone phosphate; Glycerol 3-phosphate; Hydrogen Ion; LysoPA(18:0/0:0); NAD; NADH; PA(18:0/16:0); Phosphate; Stearoyl-CoA; TG(18:0/16:0/18:3(6Z,9Z,12Z)); Water; γ-Linolenoyl-CoA

References:
PMID 16305752, PMID 16276094, PMID 11860120, PMID 19393038, PMID 11827942, PMID 12077321

Pathway: De Novo Triacylglycerol Biosynthesis TG(18:0/16:0/18:3(6Z,9Z,12Z)) (SMP0152215)